Fatty acid synthesis in an organism or community that the file does not name
Subsystem of SRR9206274.asm1 (Gibbons-Lab/2021_microbiome_course_data), a genome-scale metabolic model of an organism or community that the file does not name. It holds 4 reactions and 7 genes.
The model file names no subsystems; reactions are grouped by the subsystem or pathway that their identifiers have in BiGG, VMH, KEGG or MetaCyc, so a group may be only a fragment of its pathway.

reaction | equation | compartment | EC | gene rule | PMID
Fatty acid biosynthesis (n-C14:1) | Dodecanoyl-ACP (n-C12:0ACP) + 2 H+ + Malonyl-[acyl-carrier protein] + Nicotinamide adenine dinucleotide phosphate - reduced => Acyl carrier protein + CO2 + H2O + Nicotinamide adenine dinucleotide phosphate + Cis-tetradec-7-enoyl-[acyl-carrier protein] (n-C14:1) | cytosol | - | (k141_110_17 and k141_125_17 and k141_48_5 and k141_99_19) or (k141_110_17 and k141_48_5 and k141_99_12 and k141_99_19) | -
B-ketoacyl synthetase (octadecanoate) | Acetyl-CoA + 23 H+ + 8 Malonyl CoA + 16 Nicotinamide adenine dinucleotide phosphate - reduced => 8 CO2 + 9 Coenzyme A + 7 H2O + 16 Nicotinamide adenine dinucleotide phosphate + Octadecanoate (n-C18:0) | cytosol | 2.3.1.41 | (k141_110_17 and k141_115_3 and k141_125_17 and k141_99_19) or (k141_110_17 and k141_115_3 and k141_125_17 and k141_38_81 and k141_99_19) | -
B-ketoacyl synthetase (n-C18:1) | Acetyl-CoA + 22 H+ + 8 Malonyl CoA + 15 Nicotinamide adenine dinucleotide phosphate - reduced => 8 CO2 + 9 Coenzyme A + 7 H2O + 15 Nicotinamide adenine dinucleotide phosphate + Octadecenoate (n-C18:1) | cytosol | - | (k141_110_17 and k141_115_3 and k141_125_17 and k141_99_19) or (k141_110_17 and k141_115_3 and k141_125_17 and k141_38_81 and k141_99_19) | -
B-ketoacyl synthetase (n-C16:1) | Acetyl-CoA + 19 H+ + 7 Malonyl CoA + 13 Nicotinamide adenine dinucleotide phosphate - reduced => 7 CO2 + 8 Coenzyme A + 6 H2O + Hexadecenoate (n-C16:1) + 13 Nicotinamide adenine dinucleotide phosphate | cytosol | - | (k141_110_17 and k141_115_3 and k141_125_17 and k141_99_19) or (k141_110_17 and k141_115_3 and k141_125_17 and k141_38_81 and k141_99_19) | -